A KEGG organism pathway
Organism: Heyndrickxia coagulans 36D1 (Prokaryotes > Bacteria > Bacilli > Heyndrickxia)
The steps and any description are KEGG's general ones. This genome's genes are matched to them by orthology.

Interactions and regulation (reference wiring, genes placed by orthology):
* Oxygen activates Bcoa_0657 [ciaH].
* Bcoa_0657 [ciaH] activates Bcoa_0658 [ciaR] by phosphorylation.
* Bcoa_1959 [luxS] is linked to R-THMF (relation type not given).
* Bcoa_2075 [comP] activates Bcoa_2076 [comA] by phosphorylation.
* Bcoa_1433 [spo0F] activates Bcoa_2868 [spo0A] by phosphorylation.
* Bcoa_2652 [spo0B] activates Bcoa_2868 [spo0A] by phosphorylation.

Genes:
* Bcoa_1959: quorum-sensing autoinducer 2 (AI-2), LuxS [K07173; EC 4.4.1.21]
* Bcoa_3305: RNA chaperone Hfq [K03666]
* Bcoa_2092: anthranilate synthase component I [K01657; EC 4.1.3.27]
* Bcoa_2093: glutamine amidotransferase of anthranilate synthase [K01658; EC 4.1.3.27]
* Bcoa_0856: Peptidase M30, hyicolysin [K20276]
* Bcoa_0728: AMP-dependent synthetase and ligase [K01897; EC 6.2.1.3]
* Bcoa_1011: AMP-dependent synthetase and ligase [K01897; EC 6.2.1.3]
* Bcoa_3099: AMP-dependent synthetase and ligase [K01897; EC 6.2.1.3]
* Bcoa_0389: AMP-dependent synthetase and ligase [K01897; EC 6.2.1.3]
* Bcoa_2576: AMP-dependent synthetase and ligase [K01897; EC 6.2.1.3]
* Bcoa_1299: riboflavin biosynthesis protein RibD [K11752; EC 3.5.4.26, 1.1.1.193]
* Bcoa_1732: protein of unknown function DUF606 [K09936]
* Bcoa_0657: integral membrane sensor signal transduction histidine kinase [K14982; EC 2.7.13.3]
* Bcoa_0658: two component transcriptional regulator, winged helix family [K14983]
* Bcoa_0349: ABC-type transporter, periplasmic subunit [K15580]
* Bcoa_0348: ABC-type transporter, integral membrane subunit [K15581]
* Bcoa_0347: ABC-type transporter, integral membrane subunit [K15582]
* Bcoa_0346: oligopeptide/dipeptide ABC transporter, ATPase subunit [K15583]
* Bcoa_0345: ABC transporter related protein [K10823]
* Bcoa_0354: ABC-type transporter, periplasmic subunit [K02035]
* Bcoa_2530: ABC-type transporter, periplasmic subunit [K02035]
* Bcoa_0356: ABC-type transporter, integral membrane subunit [K02033]
* Bcoa_2531: ABC-type transporter, integral membrane subunit [K02033]
* Bcoa_0355: ABC-type transporter, integral membrane subunit [K02034]
* Bcoa_2532: ABC-type transporter, integral membrane subunit [K02034]
* Bcoa_2533: oligopeptide/dipeptide ABC transporter, ATPase subunit [K02031]
* Bcoa_0358: oligopeptide/dipeptide ABC transporter, ATPase subunit [K02031]
* Bcoa_2534: oligopeptide/dipeptide ABC transporter, ATPase subunit [K02032]
* Bcoa_2198: oligopeptide/dipeptide ABC transporter, ATPase subunit [K02032]
* Bcoa_0357: ABC transporter related protein [K02032]
* Bcoa_1286: Membrane protein oxaA [K03217]
* Bcoa_3248: membrane protein insertase, YidC/Oxa1 family [K03217]
* Bcoa_2073: polyprenyl synthetase [K02251]
* Bcoa_2075: putative signal transduction histidine kinase [K07680; EC 2.7.13.3]
* Bcoa_2076: two component transcriptional regulator, LuxR family [K07691]
* Bcoa_0887: ComK family protein [K02250]
* Bcoa_0384: ComK family protein [K02250]
* Bcoa_2671: protein-export membrane protein SecD [K12257]
* Bcoa_1181: preprotein translocase, SecE subunit [K03073]
* Bcoa_2223: preprotein translocase, SecG subunit [K03075]
* Bcoa_1144: preprotein translocase, SecY subunit [K03076]
* Bcoa_2665: preprotein translocase, YajC subunit [K03210]
* Bcoa_0496: preprotein translocase, SecA subunit [K03070; EC 7.4.2.8]
* Bcoa_0085: signal recognition particle-docking protein FtsY [K03110]
* Bcoa_0083: signal recognition particle protein [K03106; EC 3.6.5.4]
* Bcoa_0523: two component transcriptional regulator, LuxR family [K07692]
* Bcoa_1433: response regulator receiver protein [K02490]
* Bcoa_2652: sporulation initiation phosphotransferase B [K06375; EC 2.7.-.-]
* Bcoa_2868: sporulation transcriptional activator Spo0A [K07699]

The pathway described above: Quorum sensing - Heyndrickxia coagulans 36D1
KEGG pathway bag02024
Class: Cellular Processes > Cellular community - prokaryotes

Quorum sensing (QS) is a regulatory system that allows bacteria to share information about cell density and adjust gene expression accordingly. All QS bacteria produce and release chemical signal molecules called autoinducers (AIs) that increase in concentration as a function of cell density. The most commonly studied AIs belong to one of the following three categories: acylated homoserine lactones, also referred to as AI-1, used by Gram-negative bacteria; peptide signals, used by Gram-positive bacteria; and AI-2, used by both Gram-negative and Gram-positive bacteria. QS can be divided into at least 4 steps: production of AIs by the bacterial cell; release of AIs, either actively or passively, into the surrounding environment; recognition of AIs by specific receptors; and leading to changes in gene regulation once they exceed a threshold concentration. The processes controlled by QS include virulence, competence, conjugation, antibiotic production, motility, sporulation, and biofilm formation.
